fructan biosynthesis in Roseicyclus elongatus
Subsystem of Roseibacterium-elongatum (paromita98/RECONSTRUCTION-OF-GENOME-SCALE-METABOLIC-MODEL), a genome-scale metabolic model of Roseicyclus elongatus. It holds 3 reactions and 1 gene.

1. sucrose:sucrose 1'-beta-D-fructosyltransferase (rxn00012_c0), EC 2.4.1.99
   2 Sucrose <=> D-Glucose + 1F-beta-D-Fructosylsucrose  (cytosol)
   Genes: NZ_CP004372_1_2058122_2060854

2. sucrose:sucrose 1'-beta-D-fructosyltransferase (rxn15003_c0), EC 2.4.1.99
   2 Sucrose <=> 1F-beta-D-Fructosylsucrose + beta-D-Glucose  (cytosol)
   Genes: NZ_CP004372_1_2058122_2060854

3. sucrose:sucrose 1'-beta-D-fructosyltransferase (rxn15004_c0), EC 2.4.1.99
   2 Sucrose <=> 1F-beta-D-Fructosylsucrose + ALPHA-D-GLUCOSE  (cytosol)
   Genes: NZ_CP004372_1_2058122_2060854